heme b biosynthesis II (oxygen-independent) in Roseicyclus elongatus
Subsystem of Roseibacterium-elongatum (paromita98/RECONSTRUCTION-OF-GENOME-SCALE-METABOLIC-MODEL), a genome-scale metabolic model of Roseicyclus elongatus. It holds 3 reactions and 1 gene.

reaction | equation | compartment | EC | gene rule | PMID
rxn02288_c0: Uroporphyrinogen-III carboxy-lyase | 4 H+ + UroporphyrinogenIII -> 4 CO2 + CoproporphyrinogenIII | cytosol | 4.1.1.37 | NZ_CP004372_1_606819_607844 | -
rxn04704_c0: coproporphyrinogen-III:S-adenosyl-L-methionine oxidoreductase(decarboxylating) | 2 S-Adenosyl-L-methionine + CoproporphyrinogenIII -> 2 CO2 + 2 L-Methionine + ProtoporphyrinogenIX + 2 5'-Deoxyadenosine | cytosol | 1.3.98.3 | - | -
rxn03384_c0: Uroporphyrinogen I carboxy-lyase | 4 H+ + UroporphyrinogenI -> 4 CO2 + CoproporphyrinogenI | cytosol | 4.1.1.37 | NZ_CP004372_1_606819_607844 | -